One subsystem of AGORA2 Escherichia coli O104 H4 str Ec11 6006, a genome-scale metabolic model of Escherichia coli O104 H4 str Ec11 6006, version 2.01: 39 reactions and 36 genes.

1. R07384
   CMP + 2 H+ + Plasmenylethanolamine ⇌ 1-Alkenyl-2-acylglycerol + CDP-ethanolamine(1-)  (cytosol)
   Genes: WP_000964131.1 or BAE67_RS15295

2. Ethanolamine ammonia-lyase, EC 4.3.1.7
   Ethanolamine → Acetaldehyde + Ammonium  (cytosol)
   Genes: BAE67_RS03515 or (WP_000372364.1 or BAE67_RS03510) or (WP_000423729.1 or BAE67_RS21770)

3. Ethanolamine phosphorylase, EC 4.99.1.-
   Ethanolamine + phosphate → (2-Aminoethyl)phosphonate + Hydrogen peroxide  (cytosol)
   Genes: BAE67_RS08650

4. glucosamine-1-phosphate N-acetyltransferase, EC 2.3.1.157
   Acetyl-CoA + D-Glucosamine 1-phosphate → N-Acetyl-D-glucosamine 1-phosphate + CoA + H+  (cytosol)
   Genes: 1240767.3.2214_5_4.peg

5. glutamine synthetase (uaaAgld), EC 6.3.1.2
   ATP + Ammonium + Undecaprenyl-diphospho-N-acetylmuramoyl-(N-acetylglucosamine)-L-alanyl-D-glutamyl-L-lysyl-D-alanyl-D-alanine → ADP + H+ + phosphate + Undecaprenyl-diphospho-N-acetylmuramoyl-(N-acetylglucosamine)-L-alanyl-D-glutaminyl-L-lysyl-D-alanyl-D-alanine  (cytosol)
   Genes: BAE67_RS11740

6. 3-hydroxybutyryl-CoA dehydrogenase, EC 1.1.1.157
   3-hydroxyadipyl-CoA + NAD+ → 2 H+ + NADH + 3-Oxoadipyl-CoA  (cytosol)

7. Hexadecanoyl(palmitoyl)-glycerol-3-phosphate O-acyltransferase
   Glycerol 3-phosphate + fa6coa,Iso-C16:0 CoA Isohexadecanoyl-CoA ⇌ 1-hexadecanoyl-sn-glycerol 3-phosphate + CoA  (cytosol)
   Genes: (WP_001272796.1 or BAE67_RS12675) or (BAE67_RS07160 and BAE67_RS21560)

8. phosphoglucosamine mutase, EC 5.4.2.10
   D-Glucosamine 1-phosphate ⇌ D-Glucosamine 6-phosphate  (cytosol)
   Genes: 1240767.3.1553_3.peg

9. Stearoyl-glycerol-3-phosphate O-acyltransferase
   Glycerol 3-phosphate + Stearoyl-CoA (n-C18:0CoA) → 1-octadecanoyl-sn-glycerol 3-phosphate + CoA  (cytosol)
   Genes: (WP_001272796.1 or BAE67_RS12675) or (BAE67_RS21560 and BAE67_RS07160)

10. Tetradecanoyl-CoA(myristoyl)-glycerol-3-phosphate O-acyltransferase
   Glycerol 3-phosphate + Tetradecanoyl-CoA (n-C14:0CoA) ⇌ 1-tetradecanoyl-sn-glycerol 3-phosphate + CoA  (cytosol)
   Genes: (WP_001272796.1 or BAE67_RS12675) or (BAE67_RS07160 and BAE67_RS21560)

11. dTDP-4-amino-4,6-dideoxy-D-glucose transaminase, EC 2.6.1.59
   dTDP-4-dehydro-6-deoxy-alpha-D-glucose(2-) + L-glutamate → 2-Oxoglutarate + dTDP-4-amino-4,6-dideoxy-D-galactose  (cytosol)
   Genes: BAE67_RS11340

12. dTDP-4-amino-4,6-dideoxy-D-glucose acetyltransferase, EC 2.3.1.210
   Acetyl-CoA + dTDP-4-amino-4,6-dideoxy-D-galactose → CoA + dTDP-4-acetamido-4,6-dideoxy-D-galactose + H+  (cytosol)
   Genes: BAE67_RS11335

13. DTDP-4-Dehydrorhamnose 3, 5-Epimerase, EC 5.1.3.13
   dTDP-4-dehydro-6-deoxy-alpha-D-glucose(2-) → dTDP-4-dehydro-6-deoxy-L-mannose(2-)  (cytosol)

14. myristoyl-lipoteichoic acid synthesis (n=24), linked, N-acetylglucosamine substituted, EC 2.7.8.-
   Myristoyllipoteichoic acid (n=24), linked, unsubstituted + 24 UDP-N-acetyl-alpha-D-glucosamine(2-) ⇌ 24 H+ + Myristoyllipoteichoic acid (n=24), linked, N-acetyl-D-glucosamine + 24 UDP  (cytosol)
   Genes: BAE67_RS11305

15. palmitoyl-lipoteichoic acid synthesis (n=24), linked, N-acetylglucosamine substituted, EC 2.7.8.-
   Palmitoyllipoteichoic acid (n=24), linked, unsubstituted + 24 UDP-N-acetyl-alpha-D-glucosamine(2-) ⇌ 24 H+ + Palmitoyllipoteichoic acid (n=24), linked, N-acetyl-D-glucosamine + 24 UDP  (cytosol)
   Genes: BAE67_RS11305

16. stearoyl-lipoteichoic acid synthesis (n=24), linked, N-acetylglucosamine substituted, EC 2.7.8.-
   Stearoyllipoteichoic acid (n=24), linked, unsubstituted + 24 UDP-N-acetyl-alpha-D-glucosamine(2-) ⇌ 24 H+ + Stearoyllipoteichoic acid (n=24), linked, N-acetyl-D-glucosamine + 24 UDP  (cytosol)
   Genes: BAE67_RS11305

17. anteisopentadecanoyl-lipoteichoic acid synthesis (n=24), linked, N-acetylglucosamine substituted, EC 2.7.8.-
   Anteisopentadecanoyllipoteichoic acid (n=24), linked, unsubstituted + 24 UDP-N-acetyl-alpha-D-glucosamine(2-) ⇌ Anteisopentadecanoyllipoteichoic acid (n=24), linked, N-acetyl-D-glucosamine + 24 H+ + 24 UDP  (cytosol)
   Genes: BAE67_RS11305

18. anteisoheptadecanoyl-lipoteichoic acid synthesis (n=24), linked, N-acetylglucosamine substituted, EC 2.7.8.-
   Anteisoheptadecanoyllipoteichoic acid (n=24), linked, unsubstituted + 24 UDP-N-acetyl-alpha-D-glucosamine(2-) ⇌ Anteisoheptadecanoyllipoteichoic acid (n=24), linked, N-acetyl-D-glucosamine + 24 H+ + 24 UDP  (cytosol)
   Genes: BAE67_RS11305

19. isotetradecanoyl-lipoteichoic acid synthesis (n=24), linked, N-acetylglucosamine substituted, EC 2.7.8.-
   Isotetradecanoyllipoteichoic acid (n=24), linked, unsubstituted + 24 UDP-N-acetyl-alpha-D-glucosamine(2-) ⇌ 24 H+ + Isotetradecanoyllipoteichoic acid (n=24), linked, N-acetyl-D-glucosamine + 24 UDP  (cytosol)
   Genes: BAE67_RS11305

20. isopentadecanoyl-lipoteichoic acid synthesis (n=24), linked, N-acetylglucosamine substituted, EC 2.7.8.-
   Isopentadecanoyllipoteichoic acid (n=24), linked, unsubstituted + 24 UDP-N-acetyl-alpha-D-glucosamine(2-) ⇌ 24 H+ + Isopentadecanoyllipoteichoic acid (n=24), linked, N-acetyl-D-glucosamine + 24 UDP  (cytosol)
   Genes: BAE67_RS11305

21. isohexadecanoyl-lipoteichoic acid synthesis (n=24), linked, N-acetylglucosamine substituted, EC 2.7.8.-
   Isohexadecanoyllipoteichoic acid (n=24), linked, unsubstituted + 24 UDP-N-acetyl-alpha-D-glucosamine(2-) ⇌ 24 H+ + Isohexadecanoyllipoteichoic acid (n=24), linked, N-acetyl-D-glucosamine + 24 UDP  (cytosol)
   Genes: BAE67_RS11305

22. isoheptadecanoyl-lipoteichoic acid synthesis (n=24), linked, N-acetylglucosamine substituted, EC 2.7.8.-
   Isoheptadecanoyllipoteichoic acid (n=24), linked, unsubstituted + 24 UDP-N-acetyl-alpha-D-glucosamine(2-) ⇌ 24 H+ + Isoheptadecanoyllipoteichoic acid (n=24), linked, N-acetyl-D-glucosamine + 24 UDP  (cytosol)
   Genes: BAE67_RS11305

23. UDP-N-acetylenolpyruvoylglucosamine reductase, EC 1.1.1.158
   H+ + NADPH + UDP-N-acetyl-3-O-(1-carboxyvinyl)-D-glucosamine → NADP+ + UDP-N-acetylmuramate  (cytosol)
   Genes: WP_001016695.1 or BAE67_RS12310

24. UDP-N-acetylmuramoyl-L-alanine synthetase, EC 6.3.2.8
   L-alanine + ATP + UDP-N-acetylmuramate → ADP + H+ + phosphate + UDP-N-acetylmuramoyl-L-alanine  (cytosol)
   Genes: BAE67_RS15315 or (WP_000044868.1 or WP_000919231.1)

25. UDP-N-acetylmuramoyl-L-alanyl-D-glutamate synthetase, EC 6.3.2.9
   ATP + D-Glutamate + UDP-N-acetylmuramoyl-L-alanine → ADP + H+ + phosphate + UDP-N-acetylmuramoyl-L-alanyl-D-glutamate  (cytosol)
   Genes: BAE67_RS15300

26. UDP-N-acetylmuramoyl-L-alanyl-D-glutamate:L-lysine ligase
   ATP + L-lysine + UDP-N-acetylmuramoyl-L-alanyl-D-glutamate ⇌ ADP + H+ + phosphate + UDP-N-acetylmuramoyl-L-alanyl-alpha-D-glutamyl-L-lysine  (cytosol)
   Genes: WP_000192748.1 or BAE67_RS05890

27. UDP-N-acetylmuramoyl-L-alanyl-D-glutamyl-meso-2,6-diaminopimelate synthetase, EC 6.3.2.13
   meso-2,6-Diaminoheptanedioate + ATP + UDP-N-acetylmuramoyl-L-alanyl-D-glutamate → ADP + H+ + phosphate + UDP-N-acetylmuramoyl-L-alanyl-D-gamma-glutamyl-meso-2,6-diaminopimelate  (cytosol)
   Genes: BAE67_RS15285

28. UDP-N-acetylmuramoyl-L-alanyl-D-glutamyl-meso-2,6-diaminopimeloyl-D-alanyl-D-alanine synthetase, EC 6.3.2.15
   D-Alanyl-D-alanine + ATP + UDP-N-acetylmuramoyl-L-alanyl-D-gamma-glutamyl-meso-2,6-diaminopimelate → ADP + H+ + phosphate + UDP-N-acetylmuramoyl-L-alanyl-D-glutamyl-meso-2,6-diaminopimeloyl-D-alanyl-D-alanine  (cytosol)

29. phospho-N-acetylmuramoyl-pentapeptide-transferase (meso-2,6-diaminopimelate), EC 2.7.8.13
   Undecaprenyl phosphate + UDP-N-acetylmuramoyl-L-alanyl-D-glutamyl-meso-2,6-diaminopimeloyl-D-alanyl-D-alanine → Undecaprenyl-diphospho-N-acetylmuramoyl-L-alanyl-D-glutamyl-meso-2,6-diaminopimeloyl-D-alanyl-D-alanine + UMP  (cytosol)
   Genes: BAE67_RS15295 or WP_000964131.1

30. UDP-N-acetylglucosamine-N-acetylmuramyl-(pentapeptide)pyrophosphoryl-undecaprenol N-acetylglucosamine transferase, EC 2.4.1.227
   UDP-N-acetyl-alpha-D-glucosamine(2-) + Undecaprenyl-diphospho-N-acetylmuramoyl-L-alanyl-D-glutamyl-meso-2,6-diaminopimeloyl-D-alanyl-D-alanine → H+ + Undecaprenyl-diphospho-N-acetylmuramoyl-(N-acetylglucosamine)-L-ala-D-glu-meso-2,6-diaminopimeloyl-D-ala-D-ala + UDP  (cytosol)
   Genes: BAE67_RS15310 or WP_000016559.1

31. glutamine synthetase (uaagmda), EC 6.3.1.2
   ATP + Ammonium + Undecaprenyl-diphospho-N-acetylmuramoyl-(N-acetylglucosamine)-L-ala-D-glu-meso-2,6-diaminopimeloyl-D-ala-D-ala → ADP + H+ + phosphate + Undecaprenyl-diphospho-N-acetylmuramoyl-(N-acetylglucosamine)-L-alanyl-D-glutaminyl-meso-2,6-diaminopimeloyl-D-alanyl-D-alanine  (cytosol)
   Genes: BAE67_RS11740

32. Peptidoglycan subunit synthesis
   Peptidoglycan polymer (n-1 subunits) + H+ + Undecaprenyl-diphospho-N-acetylmuramoyl-(N-acetylglucosamine)-L-ala-D-glu-meso-2,6-diaminopimeloyl-D-ala-D-ala → Peptidoglycan polymer (n subunits) + CO2 + Undecaprenyl diphosphate  (cytosol)
   Genes: BAE67_RS15610 or BAE67_RS08785

33. undecaprenyl-diphosphatase, EC 3.6.1.27
   H2O + Undecaprenyl diphosphate → H+ + phosphate + Undecaprenyl phosphate  (cytosol)
   Genes: WP_001305111.1 or BAE67_RS07150 or WP_000892317.1

34. UDP-N-acetylglucosamine:undecaprenylphosphate N-acetylglucosamine -1-phosphate transferase, EC 2.7.8.33
   UDP-N-acetyl-alpha-D-glucosamine(2-) + Undecaprenyl phosphate → UMP + Undecaprenyl diphospho N-acetyl-glucosamine  (cytosol)
   Genes: BAE67_RS11305

35. phospho-N-acetylmuramoyl-pentapeptide-transferase (gamma-glutamate), EC 2.7.8.13
   UDP-N-acetylmuramoyl-L-alanyl-gamma-D-glutamyl-L-lysyl-D-alanyl-D-alanine + Undecaprenyl phosphate → Undecaprenyl-diphospho-N-acetylmuramoyl-L-alanyl-gamma-D-glutamyl-L-lysyl-D-alanyl-D-alanine + UMP  (cytosol)
   Genes: WP_000964131.1 or BAE67_RS15295

36. UDP-N-acetylglucosamine-N-acetylmuramyl-(pentapeptide)pyrophosphoryl-undecaprenol N-acetylglucosamine transferase, EC 2.4.1.227
   Undecaprenyl-diphospho-N-acetylmuramoyl-L-alanyl-gamma-D-glutamyl-L-lysyl-D-alanyl-D-alanine + UDP-N-acetyl-alpha-D-glucosamine(2-) → H+ + Undecaprenyl-diphospho-N-acetylmuramoyl-(N-acetylglucosamine)-L-alanyl-gamma-D-glutamyl-L-lysyl-D-alanyl-D-alanine + UDP  (cytosol)
   Genes: BAE67_RS15310 or WP_000016559.1

37. glutamine synthetase (uaaGgla), EC 6.3.1.2
   ATP + Ammonium + Undecaprenyl-diphospho-N-acetylmuramoyl-(N-acetylglucosamine)-L-alanyl-gamma-D-glutamyl-L-lysyl-D-alanyl-D-alanine → ADP + H+ + phosphate + Undecaprenyl-diphospho-N-acetylmuramoyl-(N-acetylglucosamine)-L-alanyl-D-isoglutaminyl-L-lysyl-D-alanyl-D-alanine  (cytosol)
   Genes: BAE67_RS11740

38. Undecaprenyl diphosphate synthase, EC 2.5.1.31
   Farnesyl diphosphate + 8 Isopentenyl diphosphate → 8 Diphosphate + Undecaprenyl diphosphate  (cytosol)
   Genes: BAE67_RS15725

39. URFGTT, EC 2.1.1.-
   2-Octaprenyl-6-methoxy-1,4-benzoquinone + S-Adenosyl-L-methionine → 2-Octaprenyl-3-methyl-6-methoxy-1,4-benzoquinone + S-Adenosyl-L-homocysteine + H+  (cytosol)
   Genes: 1240767.3.2312_13.peg

Genes: BAE67_RS11305, WP_000192748.1, BAE67_RS05890, WP_000964131.1, BAE67_RS15295, BAE67_RS03515, WP_000372364.1, BAE67_RS03510, WP_000423729.1, BAE67_RS21770, BAE67_RS08650, 1240767.3.2214_5_4.peg, BAE67_RS11740, WP_001272796.1, BAE67_RS12675, BAE67_RS07160, BAE67_RS21560, BAE67_RS15610, BAE67_RS08785, 1240767.3.1553_3.peg, BAE67_RS11335, BAE67_RS11340, BAE67_RS15285, BAE67_RS15310, WP_000016559.1, BAE67_RS15300, BAE67_RS15315, WP_000044868.1, WP_000919231.1, WP_001016695.1, BAE67_RS12310, WP_001305111.1, BAE67_RS07150, WP_000892317.1, BAE67_RS15725, 1240767.3.2312_13.peg

Subsystem: Cell wall biosynthesis